52226.0 (lanl/friendlyNets): Folate biosynthesis
Organism: Mitsuokella multacida
15 reactions and 11 genes.
The model file names no subsystems; reactions are grouped by the subsystem or pathway that their identifiers have in BiGG, VMH, KEGG or MetaCyc, so a group may be only a fragment of its pathway.

1. 2-amino-4-hydroxy-6-(D-erythro-1,2,3-trihydroxypropyl)-7,8-dihydropteridine glycolaldehyde-lyase, EC 4.1.2.25
   Dihydroneopterin ⇌ Glycolaldehyde + 6-hydroxymethyl dihydropterin  (cytosol)
   Genes: WP_118175914.1

2. ATP:2-amino-4-hydroxy-6-hydroxymethyl-7,8-dihydropteridine 6'-pyrophosphotransferase, EC 2.7.6.3
   ATP + 6-hydroxymethyl dihydropterin → AMP + H+ + 2-Amino-4-hydroxy-6-hydroxymethyl-7-8-dihydropteridinediphosphate  (cytosol)
   Genes: WP_118175912.1

3. 2-amino-4-hydroxy-6-hydroxymethyl-7,8-dihydropteridine-diphosphate:4-aminobenzoate 2-amino-4-hydroxydihydropteridine-6-methenyltransferase, EC 2.5.1.15
   ABEE + 2-Amino-4-hydroxy-6-hydroxymethyl-7-8-dihydropteridinediphosphate → PPi + H+ + Dihydropteroate  (cytosol)
   Genes: WP_118175916.1 or WP_118175912.1

4. 2-amino-4-hydroxy-6-hydroxymethyl-7,8-dihydropteridine:4-aminobenzoate 2-amino-4-hydroxydihydropteridine-6-methenyltransferase, EC 2.5.1.15
   ABEE + 6-hydroxymethyl dihydropterin ⇌ H2O + Dihydropteroate  (cytosol)
   Genes: WP_118175916.1 or WP_118175912.1

5. 7,8-dihydropteroate:L-glutamate ligase (ADP-forming), EC 6.3.2.12, 6.3.2.17
   ATP + L-Glutamate + Dihydropteroate → ADP + Phosphate + H+ + Dihydrofolate  (cytosol)
   Genes: WP_118175277.1 and WP_118175277.1

6. 5,6,7,8-tetrahydrobiopterin:NAD+ oxidoreductase, EC 1.5.1.34, 1.6.99.7
   Dihydrobiopterin + NADH + H+ ⇌ Tetrahydrobiopterin + NAD  (cytosol)
   Genes: WP_259324160.1

7. 5,6,7,8-tetrahydrobiopterin:NADP+ oxidoreductase, EC 1.5.1.34
   NADPH + H+ + Dihydrobiopterin ⇌ NADP + Tetrahydrobiopterin  (cytosol)
   Genes: WP_259324160.1

8. GTP 8,9-hydrolase, EC 3.5.4.16
   H2O + GTP → Formamidopyrimidine nucleoside triphosphate  (cytosol)
   Genes: WP_118175918.1 or WP_118176737.1

9. formamidopyrimidine nucleoside triphosphate amidohydrolase, EC 3.5.4.16
   Formamidopyrimidine nucleoside triphosphate + H2O ⇌ 2,5-Diaminopyrimidine nucleoside triphosphate + Formate + H+  (cytosol)
   Genes: WP_118175918.1 or WP_118176737.1

10. 2,5-Diaminopyrimidine nucleoside triphosphate mutase, EC 3.5.4.16
   2,5-Diaminopyrimidine nucleoside triphosphate ⇌ 2,5-Diamino-6-(5'-triphosphoryl-3',4'-trihydroxy-2'-oxopentyl)- amino-4-oxopyrimidine  (cytosol)
   Genes: WP_118175918.1 or WP_005840050.1 or WP_118176737.1

11. 2-Amino-4-hydroxy-6-(erythro-1,2,3-trihydroxypropyl) dihydropteridine triphosphate hydrolase, EC 3.5.4.16
   2,5-Diamino-6-(5'-triphosphoryl-3',4'-trihydroxy-2'-oxopentyl)- amino-4-oxopyrimidine → 7,8-Dihydroneopterin 3'-triphosphate + H2O  (cytosol)
   Genes: WP_118175918.1 or WP_270347971.1 or WP_270347907.1 or WP_118176737.1

12. 7-aminomethyl-7-carbaguanine:NADP+ oxidoreductase, EC 1.7.1.13
   Base Q + 2 NADP ⇌ 7-Cyano-7-deazaguanine + 2 NADPH + 3 H+  (cytosol)
   Genes: WP_036374105.1

13. chorismate:L-glutamine aminotransferase, EC 2.6.1.85
   L-Glutamine + Chorismate → L-Glutamate + ADC  (cytosol)

14. Tetrahydrofolate:L-glutamate gamma-ligase (ADP-forming), EC 6.3.2.17
   ATP + L-Glutamate + Tetrahydrofolate → THF-L-glutamate + ADP + Phosphate + H+  (cytosol)
   Genes: WP_118175277.1

15. 4-amino-4-deoxychorismate pyruvate-lyase, EC 4.1.3.38
   ADC → Pyruvate + H+ + ABEE  (cytosol)

Genes: WP_118175916.1, WP_118175912.1, WP_118175914.1, WP_118175918.1, WP_270347971.1, WP_270347907.1, WP_118176737.1, WP_005840050.1, WP_259324160.1, WP_118175277.1, WP_036374105.1